Pathway: Other types of O-glycan biosynthesis - Mycobacterium leprae Br4923
KEGG pathway mlb00514
Organism: Mycobacterium leprae Br4923 (Prokaryotes > Bacteria > Actinomycetota > Mycobacterium)
The steps and any description are KEGG's general ones. This genome's genes are matched to them by orthology.
Only part of this genome's gene assignments is listed here.
Class: Metabolism > Glycan biosynthesis and metabolism

O-linked glycosylation is the attachment of monosaccharides to the hydroxyl groups of amino acids, mostly serine and threonine, and is found in eukaryotes, archaea and bacteria. O-glycans exhibit diverse types of modifications where the innermost monosaccharide is N-acetylgalactosamine (map00512), mannose in mammals (map00515), and others (this map) including N-acetylglucosamine, fucose, glucose, galactose, mannose in yeast and arabinose in plants.

## Reactions
- Dolichyl phosphate D-mannose + [Protein]-L-serine <=> Dolichyl phosphate + G13027 (R07620, EC 2.4.1.109). Catalysed by dolichyl-phosphate-mannose-protein mannosyltransferase: MLBr00192.
